Mada85 (Talon-Jost/SynCom): reductive TCA cycle II
Organism: an organism or community that the file does not name
19 reactions and 12 genes.

1. (S)-malate:NAD+ oxidoreductase, EC 1.1.1.37
   NAD + L-Malate ⇌ H+ + NADH + Oxaloacetate  (cytosol)
   Genes: gnl_DSMZ_unitig_0_quiver_consensus_2477618_2478604

2. (S)-malate hydro-lyase (fumarate-forming), EC 4.2.1.2
   L-Malate ⇌ H2O + Fumarate  (cytosol)
   Genes: gnl_DSMZ_unitig_0_quiver_consensus_3124654_3123254

3. fumarate reductase, EC 1.3.5.1
   Fumarate + Menaquinol 8 → Succinate + Menaquinone 8  (cytosol)
   Genes: gnl_DSMZ_unitig_0_quiver_consensus_2627050_2626478 and gnl_DSMZ_unitig_0_quiver_consensus_2628999_2627053

4. Succinate:CoA ligase (ADP-forming), EC 6.2.1.5
   ATP + CoA + Succinate ⇌ Phosphate + ADP + Succinyl-CoA  (cytosol)
   Genes: gnl_DSMZ_unitig_0_quiver_consensus_2492731_2491850 and gnl_DSMZ_unitig_0_quiver_consensus_2493931_2492789

5. 2-oxoglutarate synthase, EC 1.2.7.3, 1.2.7.9
   H+ + CO2 + Succinyl-CoA + 2 Reducedferredoxin ⇌ 2-Oxoglutarate + CoA + 2 Oxidizedferredoxin  (cytosol)
   Genes: gnl_DSMZ_unitig_0_quiver_consensus_482711_480885

6. rxn11735, EC 6.4.1.7
   ATP + 2-Oxoglutarate + H2CO3 → Phosphate + H+ + ADP + Oxalosuccinate  (cytosol)
   Genes: (gnl_DSMZ_unitig_0_quiver_consensus_1970388_1971767 or gnl_DSMZ_unitig_0_quiver_consensus_2400303_2402060 or gnl_DSMZ_unitig_0_quiver_consensus_522999_526190) and gnl_DSMZ_unitig_0_quiver_consensus_1970391_1973759

7. fumarate reductase complex (i.e. FRD, involved in anaerobic respiration, repressed in aerobic respiration), EC 1.3.5.1
   Succinate + Ubiquinone-8 → Fumarate + Ubiquinol-8  (cytosol)
   Genes: gnl_DSMZ_unitig_0_quiver_consensus_2628999_2627053

8. fumarate reductase, EC 1.3.5.1
   Fumarate + 2-Demethylmenaquinol 8 → Succinate + 2-Demethylmenaquinone 8  (cytosol)
   Genes: gnl_DSMZ_unitig_0_quiver_consensus_2627050_2626478 and gnl_DSMZ_unitig_0_quiver_consensus_2628999_2627053

9. Succinic dehydrogenase, EC 1.3.5.1
   Succinate + Ubiquinone-6 → Fumarate + Ubiquinol-6  (cytosol)
   Genes: gnl_DSMZ_unitig_0_quiver_consensus_2628999_2627053

10. succinate dehydrogenase (menaquinol 7:0 proton), EC 1.3.5.1
   Fumarate [cytosol] + mql7 [extracellular space] ⇌ Succinate [cytosol] + Menaquinone 7 [extracellular space]
   Genes: gnl_DSMZ_unitig_0_quiver_consensus_2627050_2626478 and gnl_DSMZ_unitig_0_quiver_consensus_2628999_2627053

11. succinate dehydrogenase (methylmenaquinol 7: 0proton), EC 1.3.5.1
   Fumarate [cytosol] + methymenaquinol 7 [extracellular space] → Succinate [cytosol] + methylmenaquinone 7 [extracellular space]
   Genes: gnl_DSMZ_unitig_0_quiver_consensus_2627050_2626478 and gnl_DSMZ_unitig_0_quiver_consensus_2628999_2627053

12. citrate hydroxymutase, EC 4.2.1.3, 4.2.1.4
   Citrate ⇌ Isocitrate  (cytosol)
   Genes: gnl_DSMZ_unitig_0_quiver_consensus_960319_962085

13. isocitrate hydro-lyase (cis-aconitate-forming), EC 4.2.1.3, 4.2.1.4
   Isocitrate ⇌ H2O + cis-Aconitate  (cytosol)
   Genes: gnl_DSMZ_unitig_0_quiver_consensus_960319_962085

14. citrate hydro-lyase (cis-aconitate-forming), EC 4.2.1.3, 4.2.1.4
   Citrate ⇌ H2O + cis-Aconitate  (cytosol)
   Genes: gnl_DSMZ_unitig_0_quiver_consensus_960319_962085

15. isocitrate hydro-lyase (cis-aconitate-forming), EC 4.2.1.3, 4.2.1.4
   D-threo-Isocitric acid ⇌ H2O + cis-Aconitate  (cytosol)
   Genes: gnl_DSMZ_unitig_0_quiver_consensus_960319_962085

16. isocitrate hydro-lyase (cis-aconitate-forming), EC 4.2.1.3, 4.2.1.4
   D-erythro-Isocitric acid ⇌ H2O + cis-Aconitate  (cytosol)
   Genes: gnl_DSMZ_unitig_0_quiver_consensus_960319_962085

17. Itaconate:CoA ligase (ADP-forming), EC 6.2.1.5
   H+ + ATP + CoA + Itaconate ⇌ Phosphate + ADP + Itaconyl-CoA  (cytosol)
   Genes: gnl_DSMZ_unitig_0_quiver_consensus_2492731_2491850 and gnl_DSMZ_unitig_0_quiver_consensus_2493931_2492789

18. citrate hydroxymutase, EC 4.2.1.3, 4.2.1.4
   Citrate ⇌ D-threo-Isocitric acid  (cytosol)
   Genes: gnl_DSMZ_unitig_0_quiver_consensus_960319_962085

19. citrate hydroxymutase, EC 4.2.1.3, 4.2.1.4
   Citrate ⇌ D-erythro-Isocitric acid  (cytosol)
   Genes: gnl_DSMZ_unitig_0_quiver_consensus_960319_962085